De Novo Triacylglycerol Biosynthesis TG(18:1(11Z)/20:2(11Z,14Z)/22:4(7Z,10Z,13Z,16Z)) (SMP0090284, PW091304)

Organism: Rattus norvegicus
Category: Metabolic

Description
A triglyceride (TG, triacylglycerol, TAG, or triacylglyceride) is an ester derived from glycerol and three fatty acids. Triglycerides are the main constituents of body fat in humans and other animals, as well as vegetable fat. They are also present in the blood to enable the bidirectional transference of adipose fat and blood glucose from the liver, and are a major component of human skin oils (Wikipedia). De novo biosynthesis of triglycerides is also known as the phosphatidic acid pathway, and it is mainly associated with the liver and adipose tissue. All membrane-localized enzymes are coloured dark green in the image. First, dihydroxyacetone phosphate (or glycerone phosphate) from glycolysis is used by the cytosolic enzyme glycerol-3-phosphate dehydrogenase [NAD(+)] to synthesize sn-glycerol 3-phosphate. Second, the mitochondrial outer membrane enzyme glycerol-3-phosphate acyltransferase esterifies an acyl-group to the sn-1 position of sn-glycerol 3-phosphate to form 1-acyl-sn-glycerol 3-phosphate (lysophosphatidic acid or LPA). The next three steps are localized to the endoplasmic reticulum membrane. The enzyme 1-acyl-sn-glycerol-3-phosphate acyltransferase converts LPA into phosphatidic acid (1,2-diacyl-sn-glycerol 3-phosphate) by esterifying an acyl-group to the sn-2 position of the glycerol backbone. Next, magnesium-dependent phosphatidate phosphatase catalyzes the conversion of phosphatidic acid into diacylglycerol. Last, the enzyme diacylglycerol O-acyltransferase synthesizes triacylglycerol from diacylglycerol and a fatty acyl-CoA.

Steps
1. NADH + Dihydroxyacetone phosphate + Hydrogen Ion => NAD + Glycerol 3-phosphate; catalysed by Glycerol-3-phosphate dehydrogenase [NAD(+)], cytoplasmic (Gpd1l)
2. Glycerol 3-phosphate + cis-Vaccenoyl-CoA => Coenzyme A + LPA(18:1(11Z)/0:0); catalysed by Glycerol-3-phosphate acyltransferase 2, mitochondrial (Gpat2)
3. Transport: LPA(18:1(11Z)/0:0) [Mitochondrial Outer Membrane] => LPA(18:1(11Z)/0:0) [Endoplasmic Reticulum Membrane]
4. Eicosadienoyl-CoA + LPA(18:1(11Z)/0:0) => Coenzyme A + PA(18:1(11Z)/20:2(11Z,14Z)); catalysed by 1-acylglycerol-3-phosphate O-acyltransferase 1
5. Water + PA(18:1(11Z)/20:2(11Z,14Z)) => DG(18:1(11Z)/20:2(11Z,14Z)/0:0) + Phosphate; catalysed by Lipin 2
6. DG(18:1(11Z)/20:2(11Z,14Z)/0:0) + Adrenoyl-CoA => Coenzyme A + TG(18:1(11Z)/20:2(11Z,14Z)/22:4(7Z,10Z,13Z,16Z)); catalysed by Diacylglycerol O-acyltransferase (Dgat1)

Linked pathways
Glycolysis via Dihydroxyacetone phosphate

Proteins
Glycerol-3-phosphate dehydrogenase [NAD(+)] (Gpd1l, D3ZAP9); Glycerol-3-phosphate acyltransferase 2, mitochondrial (Gpat2, D3ZI76); 1-acylglycerol-3-phosphate O-acyltransferase 1; Lipin 2; Diacylglycerol O-acyltransferase 1 (Dgat1, Q9ERM3)

Metabolites
Adrenoyl-CoA; Coenzyme A; DG(18:1(11Z)/20:2(11Z,14Z)/0:0); Dihydroxyacetone phosphate; Eicosadienoyl-CoA; Glycerol 3-phosphate; Hydrogen Ion; LPA(18:1(11Z)/0:0); NAD; NADH; PA(18:1(11Z)/20:2(11Z,14Z)); Phosphate; TG(18:1(11Z)/20:2(11Z,14Z)/22:4(7Z,10Z,13Z,16Z)); Water; cis-Vaccenoyl-CoA